One subsystem of AGORA2 Escherichia coli 2866450, a genome-scale metabolic model of Escherichia coli 2866450, version 2.01: 12 reactions and 22 genes.

reaction | equation | compartment | EC | gene rule | PMID
Alanyl Aminopeptidase (Cys-Gly) | L-cysteinylglycine + H2O => L-cysteine + Glycine | cytosol | 3.4.11.1, 3.4.11.2, 3.4.11.23, 3.4.13.-, 3.4.13.18 | (EC2866450_RS01700 or WP_001018194.1) or EC2866450_RS25110 or EC2866450_RS14310 or EC2866450_RS06125 or EC2866450_RS02180 or EC2866450_RS05420 or EC2866450_RS14970 or (EC2866450_RS05420 or EC2866450_RS25635) | -
Gamma-Glutamylcysteine Synthetase | ATP + L-cysteine + L-glutamate => ADP + gamma-L-Glutamyl-L-cysteine + H+ + phosphate | cytosol | 6.3.2.2 | EC2866450_RS15740 or WP_001702909.1 or WP_000611802.1 | -
Glutathione Synthetase | ATP + gamma-L-Glutamyl-L-cysteine + Glycine => ADP + Reduced glutathione + H+ + phosphate | cytosol | 6.3.2.3 | EC2866450_RS17335 or WP_000593273.1 | -
Glutathione: 15-HPETE oxidoreductase | 15(S)-HPETE(1-) + 2 Reduced glutathione <=> Oxidized glutathione + H2O + (15S)-15-Hydroxy-5,8,11-cis-13-trans-eicosatetraenoate | cytosol | - | EC2866450_RS10380 or WP_001154187.1 | -
glutathione disulfide reductase | 2 Reduced glutathione + NADP+ <=> Oxidized glutathione + H+ + NADPH | cytosol | 1.8.1.7 | EC2866450_RS20910 | -
Glutathione Peroxidase | 2 Reduced glutathione + Hydrogen peroxide => Oxidized glutathione + 2 H2O | cytosol | 1.11.1.9 | (WP_001154187.1 or EC2866450_RS10380) or (WP_001154187.1 or EC2866450_RS10380) | -
Glutathione:poly(4-glutamyl-cysteinyl)glycine 4-glutamylcysteinyltransferase | (gamma-Glutamylcysteine)n-glycine + Reduced glutathione <=> [Glu(-Cys)]n+1-Gly + Glycine | cytosol | - | WP_000595073.1 | -
5-Oxoproline Amidohydrolase (ATP-Hydrolysing) (Ir) | 5-oxoprolinate + ATP + 2 H2O => ADP + L-glutamate + H+ + phosphate | cytosol | 3.5.2.9 | EC2866450_RS17280 or WP_000105566.1 | -
(5-Glutamyl)-peptide:amino-acid 5-glutamyltransferase | L-3-Cyanoalanine + L-glutamate + H+ <=> gamma-Glutamyl-beta-cyanoalanine + H2O | cytosol | 2.3.2.2 | EC2866450_RS20595 | -
(5-Glutamyl)-peptide:amino-acid 5-glutamyltransferase | L-3-Cyanoalanine + L-glutamate + 2 H+ => gamma-Glutamyl-3-aminopropiononitrile + CO2 + H2O | cytosol | 2.3.2.2 | EC2866450_RS20595 | -
Gamma-glutamyltransferase | L-cysteinylglycine + L-glutamate => Reduced glutathione + H2O | cytosol | 2.3.2.2 | EC2866450_RS20595 | -
trypanothione:hydroperoxide oxidoreductase | N1,N8-Bis(glutathionyl)spermidine + Hydroperoxide <=> H2O + ROH + Trypanothione disulfide | cytosol | - | WP_001068682.1 | -

Subsystem: Glutathione metabolism